One subsystem of The Consensus Genome-Scale Metabolic Model of Yeast (hongzhonglu/digital_cell_course), a genome-scale metabolic model of Saccharomyces cerevisiae S288C: 13 reactions and 9 genes.

reaction | equation | compartment | EC | gene rule | PMID
4-amino-4-deoxychorismate synthase | chorismate + L-glutamine => 4-amino-4-deoxychorismate + L-glutamate | cytoplasm | 2.6.1.85 | ABZ1 [YNR033W] | -
4-aminobenzoate synthase | 4-amino-4-deoxychorismate => 4-aminobenzoate + H+ + pyruvate | cytoplasm | 4.1.3.38 | ABZ2 [YMR289W] | -
dihydrofolate synthase | 7,8-dihydropteroate + ATP + L-glutamate => ADP + dihydrofolic acid + H+ + phosphate | cytoplasm | 6.3.2.12 | FOL3 [YMR113W] | 11731153
dihydrofolate reductase | dihydrofolic acid + H+ + NADPH => NADP(+) + THF | cytoplasm | 1.5.1.3 | DFR1 [YOR236W] | -
tetrahydrofolate:L-glutamate gamma-ligase (ADP-forming) | ATP + L-glutamate + THF <=> 5,6,7,8-tetrahydrofolyl-L-glutamic acid + ADP + H+ + phosphate | cytoplasm | 6.3.2.17 | RMA1 [YKL132C] or MET7 [YOR241W] | 10799479, 21190580
dihydrofolate reductase | dihydrofolic acid + H+ + NADPH => NADP(+) + THF | mitochondrion | 1.5.1.3 | DFR1 [YOR236W] | -
dihydroneopterin aldolase | 7,8-dihydroneopterin => 2-amino-6-(hydroxymethyl)-7,8-dihydropteridin-4-ol + glycolaldehyde | mitochondrion | 2.5.1.15, 2.7.6.3, 4.1.2.25 | FOL1 [YNL256W] | -
2-amino-4-hydroxy-6-hydroxymethyldihydropteridine diphosphokinase | 2-amino-6-(hydroxymethyl)-7,8-dihydropteridin-4-ol + ATP => (2-amino-4-hydroxy-7,8-dihydropteridin-6-yl)methyl trihydrogen diphosphate + AMP + H+ | mitochondrion | 2.5.1.15, 2.7.6.3, 4.1.2.25 | FOL1 [YNL256W] | -
dihydropteroate synthase | (2-amino-4-hydroxy-7,8-dihydropteridin-6-yl)methyl trihydrogen diphosphate + 4-aminobenzoate => 7,8-dihydropteroate + diphosphate | mitochondrion | 2.5.1.15, 2.7.6.3, 4.1.2.25 | FOL1 [YNL256W] | -
dihydropteroate synthase | 2-amino-6-(hydroxymethyl)-7,8-dihydropteridin-4-ol + 4-aminobenzoate => 7,8-dihydropteroate + H2O | mitochondrion | 2.5.1.15, 2.7.6.3, 4.1.2.25 | FOL1 [YNL256W] | -
GTP cyclohydrolase I | GTP + H2O => 7,8-dihydroneopterin 3'-triphosphate + formate + H+ | cytoplasm | 3.5.4.16 | FOL2 [YGR267C] | -
dihydroneopterin triphosphate pyrophosphatase | 7,8-dihydroneopterin 3'-triphosphate + H2O => 7,8-dihydroneopterin 3'-phosphate + diphosphate + H+ | cytoplasm | - | - | -
dihydroneopterin monophosphate dephosphorylase | 7,8-dihydroneopterin 3'-phosphate + H2O => 7,8-dihydroneopterin + phosphate | cytoplasm | 3.6.-.- | GET3 [YDL100C] | -

Genes: FOL1, ABZ1, ABZ2, DFR1, FOL3, GET3, FOL2, RMA1, MET7

Subsystem: Folate biosynthesis